One subsystem of Path2Models BMID000000140995, a genome-scale metabolic model of Caldicellulosiruptor bescii (strain ATCC BAA-1888 / DSM 6725 / Z-1320): 2 reactions and 3 genes.
The model assigns no subsystems; reactions are grouped by the KEGG pathway of their KEGG reaction, so a group may be only a fragment of its pathway. Arrows are two-way because the pipeline did not curate directions.

reaction | equation | compartment | EC | gene rule | PMID
L-Phenylalanine:2-oxoglutarate aminotransferase | 2-oxoglutarate + L-phenylalanine <=> keto-phenylpyruvate + L-glutamate | intracellular | 2.6.1.1, 2.6.1.24, 2.6.1.42, 2.6.1.5, 2.6.1.57, 2.6.1.58, 2.6.1.60, 2.6.1.7, 2.6.1.9 | hisC [Athe_0846] or hisC [Athe_1477] or ATHE_RS05645 [Athe_1128] or MetaCyc_GH8H_557_MONOMER | -
L-phenylalanine:pyruvate aminotransferase | pyruvate + L-phenylalanine <=> keto-phenylpyruvate + L-alanine zwitterion | intracellular | 2.6.1.58 | hisC [Athe_0846] or ATHE_RS05645 [Athe_1128] or hisC [Athe_1477] | -

Genes: hisC, ATHE_RS05645, MetaCyc_GH8H_557_MONOMER

Subsystem: Tropane, piperidine and pyridine alkaloid biosynthesis